AGORA2 Escherichia coli P0299917 1: Aminosugar metabolism
Organism: Escherichia coli P0299917 1
13 reactions and 14 genes.

- N-acetylneuraminate -> N-acetyl-D-mannosamine + Pyruvate in the cytosol. N-Acetylneuraminate lyase (EC 4.1.3.3), encoded by ECP02999171_RS20110.
- N-acetyl-D-mannosamine + ATP -> N-acetyl-D-mannosamine 6-phosphate(2-) + ADP + H+ in the cytosol. N-Acetyl-D-Mannosamine Kinase (EC 2.7.1.60), encoded by ECP02999171_RS20095.
- N-acetyl-D-mannosamine 6-phosphate(2-) <-> N-acetyl-D-glucosamine 6-phosphate(2-) in the cytosol. N-acetylmannosamine 6-phosphate epimerase (EC 5.1.3.9), encoded by ECP02999171_RS20100.
- N-acetyl-D-glucosamine 6-phosphate(2-) + H2O -> Acetate + D-Glucosamine 6-phosphate in the cytosol. N-Acetylglucosamine-6-Phosphate Deacetylase (EC 3.5.1.25), encoded by ECP02999171_RS09650.
- D-Glucosamine 6-phosphate + H2O -> D-Fructose 6-phosphate + Ammonium in the cytosol. Glucosamine-6-Phosphate Deaminase (EC 3.5.99.6), encoded by ECP02999171_RS09645.
- D-Fructose 6-phosphate + L-glutamine -> D-Glucosamine 6-phosphate + L-glutamate in the cytosol. Glutamine-Fructose-6-Phosphate Transaminase (EC 2.6.1.16), encoded by 1116047.3.4745.peg.
- H2O + UDP-N-acetyl-alpha-D-glucosamine(2-) <-> N-acetyl-D-mannosamine + H+ + UDP in the cytosol. UDP-N-acetyl-D-glucosamine 2-epimerase (Hydrolysis) (EC 3.2.1.183, 5.1.3.14, 5.1.3.7), encoded by ECP02999171_RS13385 or ECP02999171_RS24015.
- N-Acetyl-D-glucosamine 1-phosphate + H+ + UTP -> Diphosphate + UDP-N-acetyl-alpha-D-glucosamine(2-) in the cytosol. UDP-N-Acetylglucosamine Diphosphorylase (EC 2.7.7.23), encoded by 1116047.3.4746_5_4.peg.
- UDP-N-acetyl-alpha-D-glucosamine(2-) <-> UDP-N-acetyl-D-mannosamine in the cytosol. UDP-N-acetylglucosamine 2-epimerase (EC 5.1.3.14), encoded by ECP02999171_RS24015 or ECP02999171_RS13385.
- H2O + 2 NAD+ + UDP-N-acetyl-D-mannosamine -> 3 H+ + 2 NADH + UDP-N-acetyl-D-mannosaminouronate in the cytosol. UDP-N-acetyl-D-mannosamine oxidoreductase (EC 1.1.1.336), encoded by ECP02999171_RS24020.
- UDP-N-acetyl-alpha-D-glucosamine(2-) <-> UDP-N-acetyl-D-galactosamine(2-) in the cytosol. UDP-N-Acetylglucosamine 4-Epimerase (EC 5.1.3.7), encoded by ECP02999171_RS04600 or (ECP02999171_RS13425 or ECP02999171_RS04600).
- (R)-3-Hydroxytetradecanoyl-[acyl-carrier protein] + UDP-N-acetyl-alpha-D-glucosamine(2-) <-> acyl carrier protein + UDP-3-O-(3-hydroxytetradecanoyl)-N-acetylglucosamine in the cytosol. UDP-N-acetylglucosamine acyltransferase (EC 2.3.1.129), encoded by ECP02999171_RS01705.
- Phosphoenolpyruvate + UDP-N-acetyl-alpha-D-glucosamine(2-) <-> phosphate + UDP-N-acetyl-3-O-(1-carboxyvinyl)-D-glucosamine in the cytosol. UDP-N-acetylglucosamine 1-carboxyvinyltransferase (EC 2.5.1.7), encoded by ECP02999171_RS19960.